Carbon fixation in photosynthetic organisms in Oscillibacter sp. KLE 1728 & KLE 1745 & sp. PEA192 / Oscillospiraceae VE202-24 (metagenomic species pangenome msp_0331)
Subsystem of Gut microbiome atlas model msp_0331, a genome-scale metabolic model of Oscillibacter sp. KLE 1728 & KLE 1745 & sp. PEA192 / Oscillospiraceae VE202-24 (metagenomic species pangenome msp_0331). It holds 3 reactions.
The model file names no subsystems; reactions are grouped by the subsystem or pathway that their identifiers have in BiGG, VMH, KEGG or MetaCyc, so a group may be only a fragment of its pathway.

reaction | equation | compartment | EC | gene rule | PMID
rxn00548: D-Fructose-6-phosphate D-erythrose-4-phosphate-lyase | Phosphate + H+ + D-fructose-6-phosphate → H2O + Acetylphosphate + D-Erythrose4-phosphate | cytosol | 4.1.2.9, 4.1.2.22 | - | -
rxn00785: D-Fructose 6-phosphate:D-glyceraldehyde-3-phosphate glycolaldehyde | D-fructose-6-phosphate + Glyceraldehyde3-phosphate ⇌ D-Xylulose5-phosphate + D-Erythrose4-phosphate | cytosol | 2.2.1.1 | - | -
rxn01334: Sedoheptulose 1,7-bisphosphate D-glyceraldehyde-3-phosphate-lyase | Sedoheptulose 1,7-bisphosphate ⇌ Glycerone-phosphate + D-Erythrose4-phosphate | cytosol | 4.1.2.13 | - | -